Fructose and mannose metabolism in Rickettsia rickettsii str. Colombia
Subsystem of Path2Models BMID000000140691, a genome-scale metabolic model of Rickettsia rickettsii str. Colombia. It holds 1 reaction and 1 gene.
The model assigns no subsystems; reactions are grouped by the KEGG pathway of their KEGG reaction, so a group may be only a fragment of its pathway. Arrows are two-way because the pipeline did not curate directions.

1. D-mannose 6-phosphate 1,6-phosphomutase (MNXR4351_i), EC 5.4.2.8
   alpha-D-mannose 1-phosphate(2-) <-> D-mannopyranose 6-phosphate(2-)  (intracellular)
   Genes: RPL_03720